One subsystem of KBase model GCF_000949425.1, a genome-scale metabolic model of Paenibacillus sp. IHBB 10380: 4 reactions and 7 genes.
The model file names no subsystems; reactions are grouped by the subsystem or pathway that their identifiers have in BiGG, VMH, KEGG or MetaCyc, so a group may be only a fragment of its pathway.

- Xylose <-> D-Lyxulose in the cytosol. D-xylose aldose-ketose-isomerase (EC 5.3.1.5), encoded by UB51_RS18715.
- ATP + D-Lyxulose <-> ADP + H+ + D-Xylulose5-phosphate in the cytosol. ATP:D-xylulose 5-phosphotransferase (EC 2.7.1.17), encoded by UB51_RS18710.
- UTP + Glucose-1-phosphate <-> PPi + UDP-glucose in the cytosol. UTP:alpha-D-glucose-1-phosphate uridylyltransferase (EC 2.7.7.9), encoded by UB51_RS17950 and UB51_RS17515 and UB51_RS19880.
- NADP + L-Lyxitol <-> NADPH + H+ + L-Arabinose in the cytosol. L-Arabitol:NADP+ 1-oxidoreductase (EC 1.1.1.21), encoded by UB51_RS09775 and UB51_RS19030.

Genes: UB51_RS18710, UB51_RS18715, UB51_RS17950, UB51_RS17515, UB51_RS19880, UB51_RS09775, UB51_RS19030

Subsystem: Pentose and glucuronate interconversions